One subsystem of 2702.348 (emmamglass/Gardnerella_Pangenome), a genome-scale metabolic model of Gardnerella vaginalis: 8 reactions and 10 genes.
The model file names no subsystems; reactions are grouped by the subsystem or pathway that their identifiers have in BiGG, VMH, KEGG or MetaCyc, so a group may be only a fragment of its pathway.
Identifiers like lmu:LBLM1_04860 are KEGG genes, often of other species, which seem to stand in for this genome's matching genes.

1. Hydroxymethylpyrimidine Kinase (Phosphorylating), EC 2.7.1.49
   Toxopyrimidine + ATP ⇌ ADP + H+ + 4-Amino-5-phosphomethyl-2-methylpyrimidine  (cytosol)
   Genes: lmu:LBLM1_04860 or lru:HMPREF0538_20285

2. Hydroxymethylpyrimidine Phosphokinase, EC 2.7.4.7
   4-Amino-5-phosphomethyl-2-methylpyrimidine + ATP ⇌ 4-Amino-2-methyl-5-diphosphomethylpyrimidine + ADP  (cytosol)
   Genes: lmu:LBLM1_04860 or lru:HMPREF0538_20285

3. Tmp-Ppase, EC 2.5.1.3
   H+ + 4-Methyl-5--2-phosphoethyl-thiazole + 4-Amino-2-methyl-5-diphosphomethylpyrimidine ⇌ PPi + Thiamine phosphate  (cytosol)
   Genes: lrr:N134_05560

4. Rxnqt-4191.D, EC 3.1.3.-, 3.1.3.100, 3.1.3.2
   Thiamine phosphate + H2O → Thiamin + Phosphate + H+  (cytosol)
   Genes: lre:Lreu_1168 or llm:llmg_1854 or psuu:Psuf_007680 or prs:B9H02_09345

5. Thiamine Pyrophosphokinase, EC 2.7.6.2
   ATP + Thiamin ⇌ AMP + TPP + H+  (cytosol)
   Genes: lor:AYI71_01360

6. Thiamin Diphosphate Phosphohydrolase, EC 3.6.1.15
   H2O + TPP ⇌ Phosphate + H+ + Thiamine phosphate  (cytosol)
   Genes: lre:Lreu_1168 or psuu:Psuf_007680 or prs:B9H02_09345

7. 1-Deoxy-D-Xylulose-5-Phosphate Synthase, EC 2.2.1.7
   Pyruvate + H+ + Glyceraldehyde3-phosphate → 1-deoxy-D-xylulose5-phosphate + CO2  (cytosol)
   Genes: lru:HMPREF0538_22230

8. Hydroxyethylthiazole Kinase, EC 2.7.1.50
   4-Methyl-5--2-hydroxyethyl-thiazole + ATP ⇌ 4-Methyl-5--2-phosphoethyl-thiazole + ADP + H+  (cytosol)
   Genes: lre:Lreu_1013

Genes: lre:Lreu_1168, llm:llmg_1854, psuu:Psuf_007680, prs:B9H02_09345, lmu:LBLM1_04860, lru:HMPREF0538_20285, lru:HMPREF0538_22230, lre:Lreu_1013, lrr:N134_05560, lor:AYI71_01360

Subsystem: Thiamine metabolism